392828.3 (emmamglass/ProbioticsAndWomensHealth): Terpenoid backbone biosynthesis
Organism: Actinomadura chibensis
18 reactions and 20 genes.
The model file names no subsystems; reactions are grouped by the subsystem or pathway that their identifiers have in BiGG, VMH, KEGG or MetaCyc, so a group may be only a fragment of its pathway.
Gene identifiers with a prefix, such as actw:F7P10_29820, appear to be sequence matches in KEGG and can belong to other species.

- 4--cytidine5-diphospho-2-C-methyl-D-erythritol + ATP <-> 2-phospho-4--cytidine5-diphospho-2-C-methyl-D-erythritol + ADP + H+ in the cytosol. Cdp-Me Kinase (EC 2.7.1.148), encoded by actw:F7P10_29820.
- 2-C-methyl-D-erythritol4-phosphate + NADP <-> 1-deoxy-D-xylulose5-phosphate + NADPH + H+ in the cytosol. 1-Deoxy-D-xylulose-5-phosphate isomeroreductase (EC 1.1.1.267), encoded by actw:F7P10_34595 or psim:KR76_10670.
- 2-C-methyl-D-erythritol2-4-cyclodiphosphate + CMP -> 2-phospho-4--cytidine5-diphospho-2-C-methyl-D-erythritol in the cytosol. 2-C-methyl-D-erythritol 2,4-cyclodiphosphate synthase (EC 4.6.1.12), encoded by actw:F7P10_13440.
- 2 H+ + 2-C-methyl-D-erythritol2-4-cyclodiphosphate + 2 Reducedferredoxin <-> H2O + 1-Hydroxy-2-methyl-2-butenyl 4-diphosphate + 2 Oxidizedferredoxin in the cytosol. (E)-4-hydroxy-3-methylbut-2-en-1-yl-diphosphate:oxidized ferredoxin (EC 1.17.7.1), encoded by actw:F7P10_34605.
- 1-Hydroxy-2-methyl-2-butenyl 4-diphosphate + NADH + H+ -> H2O + NAD + DMAPP in the cytosol. (E)-4-hydroxy-3-methylbut-2-en-1-yl diphosphate reductase (EC 1.17.1.2), encoded by mtho:MOTHE_c13140 or actw:F7P10_30645 or now:GBF35_34760.
- DMAPP + Isopentenyldiphosphate -> PPi + H+ + Geranyldiphosphate in the cytosol. (2E,6E)-farnesyl diphosphate synthetase (EC 2.5.1.1), encoded by kal:KALB_679 or actw:F7P10_36570 or cai:Caci_6665 or actw:F7P10_06040 or mtem:GCE86_16890 or nda:Ndas_3476.
- Isopentenyldiphosphate + Geranyldiphosphate -> PPi + H+ + Farnesyldiphosphate in the cytosol. (2E,6E)-farnesyl diphosphate synthase (EC 2.5.1.10), encoded by kal:KALB_679 or actw:F7P10_36570 or cai:Caci_6665 or actw:F7P10_06040 or mtem:GCE86_16890 or nda:Ndas_3476.
- Isopentenyldiphosphate + Farnesyldiphosphate -> PPi + H+ + Geranylgeranyl diphosphate in the cytosol. Trans,Trans-Farnesyl-Diphosphate:Isopentenyl-Diphosphate Farnesyltranstransferase (EC 2.5.1.29), encoded by kal:KALB_679 or actw:F7P10_36570 or cai:Caci_6665 or actw:F7P10_06040 or mtem:GCE86_16890 or nda:Ndas_3476.
- 4 Isopentenyldiphosphate + Farnesyldiphosphate -> all-trans-Heptaprenyl diphosphate + 4 PPi + 4 H+ in the cytosol. Heppp Synthase (EC 2.5.1.30), encoded by actw:F7P10_24445.
- Isopentenyldiphosphate + Geranyldiphosphate -> (2Z,6E)-Farnesyl diphosphate + PPi + H+ in the cytosol. Z-farnesyl diphosphate synthase (EC 2.5.1.68), encoded by actw:F7P10_30545.
- Isopentenyldiphosphate + (2Z,6E)-Farnesyl diphosphate <-> trans,polycis-Polyprenyl diphosphate + PPi + H+ in the cytosol. (2Z,6E)-farnesyl-diphosphate:isopentenyl-diphosphate cistransferase (adding 9-11 isopentenyl units) (EC 2.5.1.88), encoded by actw:F7P10_35510.
- Isopentenyldiphosphate <-> DMAPP in the cytosol. Isopentenylpyrophosphate Isomerase (EC 5.3.3.2), encoded by actw:F7P10_05715 or sti:Sthe_2006.
- NADPH + H+ + 1-Hydroxy-2-methyl-2-butenyl 4-diphosphate -> H2O + NADP + Isopentenyldiphosphate in the cytosol. (E)-4-hydroxy-3-methylbut-2-en-1-yl diphosphate reductase (EC 1.17.1.2), encoded by mtho:MOTHE_c13140 or actw:F7P10_30645 or now:GBF35_34760.
- trans,trans,cis-Geranylgeranyl diphosphate + 7 Isopentenyldiphosphate -> 7 PPi + 7 H+ + Bactoprenyl diphosphate in the cytosol. Di-Trans,Poly-Cis-Decaprenyl-Diphosphate:Isopentenyl-Diphosphate (EC 2.5.1.31), encoded by sle:sle_09120.
- Mevalonic acid + 2 NAD + CoA <-> 2 NADH + 2 H+ + HMG-CoA in the cytosol. Hydroxymethylglutaryl-Coa Reductase (EC 1.1.1.88), no gene assigned.
- ATP + Mevalonic acid <-> 5-phosphomevalonate + ADP + H+ in the cytosol. ATP:(R)-mevalonate 5-phosphotransferase (EC 2.7.1.36), no gene assigned.
- 5-phosphomevalonate + ATP + H+ <-> 5-diphosphomevalonate + ADP in the cytosol. ATP:(R)-5-phosphomevalonate phosphotransferase (EC 2.7.4.2), no gene assigned.
- 5-diphosphomevalonate + ATP -> Isopentenyldiphosphate + ADP + Phosphate + CO2 in the cytosol. Atp:(R)-5-Diphosphomevalonate Carboxy-Lyase (Adding Atp; Isopentenyl-Diphosphate-Forming) (EC 4.1.1.33), no gene assigned.